tricarboxylic acid cycle, glyoxylate cycle in Arabidopsis thaliana
Subsystem of Arnold2014_WT_Cntl_Loopless_Cyclic_D0 (HAHerrmann/FluxSamplingCol0Fum2), a genome-scale metabolic model of Arabidopsis thaliana. It holds 4 reactions and 8 genes.

1. Mal dehydrogenase (MalDH1_m), EC 1.1.1.37
   NAD+ + Malate <-> NADH + H+, proton + Oxaloacetate  (mitochondrion)
   Genes: mMDH1 [AT1G53240] or MDH [AT3G47520] or mMDH2 [AT3G15020]

2. Cit synthase (CitS_m), EC 2.3.3.1
   Acetyl-Coenzyme A + Oxaloacetate + H2O, water -> Citrate + CoA + H+, proton  (mitochondrion)
   Genes: ATCS [AT2G44350] or CSY5 [AT3G60100] Closed in the default model.

3. Aconitase dehydration (cACNDHA_m), EC 4.2.1.3
   Citrate -> H2O, water + cis-Aconitate  (mitochondrion)
   Genes: ACO1 [AT4G35830] or ACO3 [AT2G05710] or ACO2 [AT4G26970] Closed in the default model.

4. Aconitase hydration (cACNHA_m), EC 4.2.1.3
   H2O, water + cis-Aconitate -> Isocitrate  (mitochondrion)
   Genes: ACO1 [AT4G35830] or ACO3 [AT2G05710] or ACO2 [AT4G26970]